One subsystem of AGORA 1.03 Erysipelotrichaceae bacterium sp. 3_1_53, a genome-scale metabolic model of Erysipelotrichaceae bacterium sp. 3_1_53: 8 reactions and 6 genes.

1. acetyl-CoA C-acyltransferase (butanoyl-CoA) (r), EC 2.3.1.16, 2.3.1.9
   Acetyl-CoA + Butanoyl-CoA ⇌ 3-Oxohexanoyl-CoA + CoA  (cytosol)
   Genes: 658659.3.peg.2156 and 658659.3.peg.2157 and 658659.3.peg.2158

2. acetyl-CoA C-acyltransferase (hexanoyl-CoA) (r), EC 2.3.1.9
   Acetyl-CoA + Hexanoyl-CoA (n-C6:0CoA) ⇌ 3-Oxooctanoyl-CoA + CoA  (cytosol)
   Genes: 658659.3.peg.2156 and 658659.3.peg.2157 and 658659.3.peg.2158

3. acetyl-CoA C-acyltransferase (octanoyl-CoA) (r), EC 2.3.1.16, 2.3.1.9
   Acetyl-CoA + Octanoyl-CoA (n-C8:0CoA) ⇌ 3-Oxodecanoyl-CoA + CoA  (cytosol)
   Genes: 658659.3.peg.2156 and 658659.3.peg.2157 and 658659.3.peg.2158

4. acetyl-CoA C-acyltransferase (decanoyl-CoA) (r), EC 2.3.1.9
   Acetyl-CoA + Decanoyl-CoA (n-C10:0CoA) ⇌ 3-Oxododecanoyl-CoA + CoA  (cytosol)
   Genes: 658659.3.peg.2156 and 658659.3.peg.2157 and 658659.3.peg.2158

5. acetyl-CoA C-acyltransferase (dodecanoyl-CoA) (r), EC 2.3.1.16, 2.3.1.9
   Acetyl-CoA + Dodecanoyl-CoA (n-C12:0CoA) ⇌ 3-Oxotetradecanoyl-CoA + CoA  (cytosol)
   Genes: 658659.3.peg.2156 and 658659.3.peg.2157 and 658659.3.peg.2158

6. acetyl-CoA C-acyltransferase (tetradecanoyl-CoA) (r), EC 2.3.1.155, 2.3.1.16, 2.3.1.9
   Acetyl-CoA + Tetradecanoyl-CoA (n-C14:0CoA) ⇌ 3-oxopalmitoyl-CoA(4-) + CoA  (cytosol)
   Genes: 658659.3.peg.2156 and 658659.3.peg.2157 and 658659.3.peg.2158

7. Acetyl Coenzyme A Acp Transacylase, EC 2.3.1.-, 2.3.1.179, 2.3.1.180
   acyl carrier protein + Acetyl-CoA ⇌ Acetyl-ACP + CoA  (cytosol)
   Genes: 658659.3.peg.1663 and 658659.3.peg.1668

8. Malonyl Coenzyme A-Acp Transacylase, EC 2.3.1.-, 2.3.1.0, 2.3.1.39
   acyl carrier protein + Malonyl-CoA ⇌ CoA + Malonyl-[acyl-carrier protein]  (cytosol)
   Genes: 658659.3.peg.1666

Genes: 658659.3.peg.2156, 658659.3.peg.2157, 658659.3.peg.2158, 658659.3.peg.1663, 658659.3.peg.1668, 658659.3.peg.1666

Subsystem: Fatty acid oxidation